One subsystem of AGORA2 Bacillus cereus BDRD Cer4, a genome-scale metabolic model of Bacillus cereus BDRD Cer4, version 2.01: 196 reactions and 132 genes.

- ATP + H2O -> ADP + H+ + phosphate in the cytosol. Demand for ATP, Cytosolic, no gene assigned. MetaNetX MNXR892.
- -> DNA replication in the cytosol. DNA replication, encoded by unknown gene and (BCERE0015_RS13475 or BCERE0015_RS26715) and (BCERE0015_RS18935 or BCERE0015_RS07305 or BCERE0015_RS11495) and BCERE0015_RS17280 and (WP_000375168.1 or BCERE0015_RS20490) and (BCERE0015_RS10700 or BCERE0015_RS26630 or WP_000982017.1 or WP_000981966.1) and BCERE0015_RS18235 and BCERE0015_RS22305 and (WP_000528223.1 or BCERE0015_RS20770) and (WP_000435982.1 or BCERE0015_RS26730) and (WP_000428017.1 or BCERE0015_RS26710) and unknown gene and BCERE0015_RS00070 and BCERE0015_RS00335 and (BCERE0015_RS20480 or WP_001199753.1) and (BCERE0015_RS18415 or WP_001286963.1) and BCERE0015_RS01515 and BCERE0015_RS18340 and BCERE0015_RS17275 and (WP_001282864.1 or BCERE0015_RS26735) and (BCERE0015_RS22435 or BCERE0015_RS12600) and BCERE0015_RS01510 and BCERE0015_RS21590.
- -> Protein biosynthesis in the cytosol. Protein biosynthesis, encoded by BCERE0015_RS00550 and unknown gene and BCERE0015_RS00430 and BCERE0015_RS22530 and BCERE0015_RS25920 and BCERE0015_RS00485 and BCERE0015_RS00165 and BCERE0015_RS20855 and unknown gene and BCERE0015_RS00475 and BCERE0015_RS00665 and unknown gene and (BCERE0015_RS21195 or BCERE0015_RS10775) and BCERE0015_RS26705 and BCERE0015_RS00530 and BCERE0015_RS01560 and BCERE0015_RS26635 and BCERE0015_RS00490 and (BCERE0015_RS00640 or BCERE0015_RS21495 or BCERE0015_RS19400) and BCERE0015_RS00620 and BCERE0015_RS00505 and BCERE0015_RS00435 and BCERE0015_RS00615 and (BCERE0015_RS10725 or BCERE0015_RS26080) and BCERE0015_RS01570 and BCERE0015_RS00095 and BCERE0015_RS22460 and BCERE0015_RS00470 and BCERE0015_RS00030 and BCERE0015_RS00560 and BCERE0015_RS00395 and BCERE0015_RS00300 and BCERE0015_RS22905 and BCERE0015_RS22535 and BCERE0015_RS21270 and (BCERE0015_RS11540 or BCERE0015_RS22450) and BCERE0015_RS00520 and BCERE0015_RS00440 and BCERE0015_RS00510 and BCERE0015_RS17950 and BCERE0015_RS18290 and BCERE0015_RS00525 and BCERE0015_RS00390 and BCERE0015_RS00585 and (BCERE0015_RS24000 or BCERE0015_RS22040) and BCERE0015_RS20920 and BCERE0015_RS00500 and BCERE0015_RS18380 and (BCERE0015_RS16040 or BCERE0015_RS05625) and BCERE0015_RS00420 and BCERE0015_RS00545 and BCERE0015_RS01565 and BCERE0015_RS00580 and BCERE0015_RS26625 and BCERE0015_RS00675 and BCERE0015_RS00465 and BCERE0015_RS20995 and (BCERE0015_RS10750 or BCERE0015_RS18090) and BCERE0015_RS00480 and BCERE0015_RS00610 and BCERE0015_RS21190 and BCERE0015_RS26610 and (BCERE0015_RS18245 or WP_000598804.1 or WP_000615896.1) and BCERE0015_RS22055 and BCERE0015_RS00535 and BCERE0015_RS21005 and BCERE0015_RS00515 and BCERE0015_RS00565 and BCERE0015_RS18445 and BCERE0015_RS22525 and BCERE0015_RS21655 and BCERE0015_RS00540 and BCERE0015_RS00555 and BCERE0015_RS18540 and BCERE0015_RS22465 and BCERE0015_RS18360 and BCERE0015_RS00495.
- -> RNA transcription in the cytosol. RNA transcription, encoded by BCERE0015_RS00595 and BCERE0015_RS00425 and BCERE0015_RS18375 and BCERE0015_RS00600 and unknown gene and (BCERE0015_RS20775 or WP_000764065.1) and (BCERE0015_RS26700 or WP_000726619.1) and BCERE0015_RS07440 and BCERE0015_RS26570 and unknown gene and BCERE0015_RS26575 and BCERE0015_RS18335 and BCERE0015_RS18500.
Boundary reactions, cytosol, leaves the system: 2-(Hydroxymethyl)phenol; 4-Hydroxy-benzyl alcohol; 5-deoxyribose; 5-Methylthio-D-ribose; S-Adenosyl-4-methylthio-2-oxobutanoate; Hydroquinone; Sodium; Biotin; 5-Deoxyadenosine; teichuronic acid (GlcA + GalNac, 45 repeating unit); [ThiS protein].
Boundary reactions, cytosol, both ways: 4,5-dihydroxy-2,3-pentanedione; Produced biomass; Peptidoglycan polymer (n-1 subunits); Sulfur; Thiocarboxy-[ThiS protein].
Boundary reactions, extracellular space, both ways: 2-Hydroxyphenylacetate; 2-Oxobutanoate; 4-Aminobutanoate; 5-Aminosalicylic Acid (Mesalamine); 5-Fluorouracil; chenodeoxycholate; L-cysteate(1-); Tyr-194 of apo-glycogenin protein (primer for glycogen synthesis); Acetate; N-Acetyl-5-Aminosalicylic Acid; Acetaldehyde; N-acetyl-D-glucosamine; N-Acetylisoniazid; (R)-Acetoin; Adenosine; Adenosylcobalamin; D-alanine; L-alanine; L-alanyl-L-aspartate; L-alanyl-L-glutamine; L-alanyl-L-glutamate; L-alanylglycine; L-alanyl-L-histidine; L-alanyl-L-leucine; L-alanyl-L-threonine; Arbutin; L-arginine; Arsenobetaine; L-asparagine; arsenite; arsenate; L-aspartate; (R)-3-hydroxybutyrate; R R 2 3 Butanediol; Biotin; butanesulfonate; benzoate; Benzamide; calcium(2+); Cadmium; cellobiose; L-cysteinylglycine; Choline; Cholate; Citrate; Chloride; Carbon dioxide; Co2+; crotonobetaine; Cu2+; L-cysteine; deoxycholic acid; Dextrin; Gemcitabine; 2,2-Difluorodeoxyuridine; glycochenodeoxycholate; 2-deoxy-D-ribose; ethanesulfonate; Ethanol; 5-Fluorocytosine; Fe2+; Fe3+; Ferrichrome; Formate; D-Fructose; galactitol; D-Glucosamine; gamma-butyrobetaine; glycolaldehyde; glycocholate; D-glucose; D-gluconate; L-glutamine; L-glutamate; Glycine; Glycyl-L-asparagine; Glycyl-L-aspartate; glycine betaine; Glycerol; Glycerol 3-phosphate; Gly-Cys; Glycyl-L-glutamine; Glycyl-L-glutamate; glycogen, structure 2 (glycogenin-1,6-{7[1,4-Glc], 4[1,4-Glc]}); glycogen, structure 4 (glycogenin-1,6-{2[1,4-Glc], [1,4-Glc]}); glycogen, structure 5 (glycogenin-2[1,4-Glc]); Glycylleucine; Glycyl-L-methionine; Glycylphenylalanine; Glycylproline; Glycyl-L-tyrosine; proton; Water; Hydrogen sulfide; hexanesulfonate; Hg2+; L-histidine; Hypoxanthine; L-isoleucine; Isethionic acid; Isoniazid; potassium; Kestose (2 fru, 1 glc inulin-type fructo-oligosaccharide); Kestopentaose (4 fru, 1 glc inulin-type fructo-oligosaccharide); Kestotetraose (3 fru, 1 glc inulin-type fructo-oligosaccharide); D-lactate; L-lactate; L-leucine; L-lysine; Maltose; Maltohexaose; maltotriose; D-Mannose; methanol; D-Methionine; L-methionine; L-methionyl-L-alanine; L-methionine-R-sulfoxide; L-Methionine Sulfoxide; magnesium; Mn2+; D-Mannitol; Molybdate; 3-(n-Morpholino)Propanesulfonic Acid; Menaquinone 7; Menaquinone 8; methanesulfonate; Sodium; Nicotinate; Ammonium; NMN; Nitrite; Nitrate; O2; Ornithine; Orotate; oxalate(2-); Lead; L-phenylalanine; Protoheme; hydrogenphosphate; Pimelate; (R)-Pantothenate; Diphosphate; L-proline; Putrescine; Pyruvate; R406; R788 (Fostamatinib); D-ribose.
Boundary reactions, extracellular space, both ways: Riboflavin; Salicin; D-glucitol; D-serine; L-serine; sulfate; Spermidine; starch, structure 1 (1,6-{7[1,4-Glc], 4[1,4-Glc]}); starch, structure 2 (1,6-{2[1,4-Glc], [1,4-Glc]}); Succinate; Sucrose; sulfoacetate; Taurine; taurocholate; taurochenodeoxycholate; Taurodeoxycholic acid; Thiamin; L-threonine; Trehalose; L-tryptophan; thiosulfate(2-); L-tyrosine; uracil; L-valine; Xanthine; Zinc.

Subsystem: Exchange/demand reaction